MetaCyc:adenosine ribonucleotides de novo biosynthesis in an organism or community that the file does not name
Subsystem of Model Exported from COBRA Toolbox (emilpaulitz/PCM), a genome-scale metabolic model of an organism or community that the file does not name. It holds 5 reactions and 4 genes.

1. IMP_L-Aspartate ligase (IMPAL_h), EC 6.3.4.4
   Aspartate + Inosine 5-Monophosphate + Guanosine triphosphate + 2.22742 prot_G00783 -> Orthophosphate + 2 H+, proton + adenylo-succinate + Guanosine diphosphate  (chloroplast)
   Genes: ATKyr_1_3G52640

2. N6-(1,2-dicarboxyethyl)AMP AMP-lyase (fumarate-forming) (R01083_EXP_1), EC 4.3.2.2
   adenylo-succinate + 1.83548 prot_G00120 -> Adenosine 5-monophosphate + Fumarate  (chloroplast)
   Genes: ATKyr_1_1G41430

3. ATP:AMP phosphotransferase (R00127), EC 2.7.4.3
   Adenosine 5-monophosphate + Adenosine 5-triphosphate + 0.0174127 prot_G01424 -> 2 Adenosine 5-diphosphate  (chloroplast)
   Genes: ATKyr_1_5G35640

4. ATP:AMP phosphotransferase (reversible) (R00127_REV), EC 2.7.4.3
   2 Adenosine 5-diphosphate + 0.0174127 prot_G01424 -> Adenosine 5-monophosphate + Adenosine 5-triphosphate  (chloroplast)
   Genes: ATKyr_1_5G35640

5. N6-(1,2-dicarboxyethyl)AMP AMP-lyase (fumarate-forming) (R01083_EXP_2), EC 4.3.2.2
   adenylo-succinate + 1.85419 prot_G01184 -> Adenosine 5-monophosphate + Fumarate  (chloroplast)
   Genes: ATKyr_1_4G25870

Genes: ATKyr_1_3G52640, ATKyr_1_5G35640, ATKyr_1_1G41430, ATKyr_1_4G25870